# De Novo Triacylglycerol Biosynthesis TG(14:0/18:3(9Z,12Z,15Z)/18:3(6Z,9Z,12Z)) (SMP0016777, PW017652)

Organism: Homo sapiens
Category: Metabolic

## Description
A triglyceride (TG, triacylglycerol, TAG, or triacylglyceride) is an ester derived from glycerol and three fatty acids. Triglycerides are the main constituents of body fat in humans and other animals, as well as vegetable fat. They are also present in the blood to enable the bidirectional transference of adipose fat and blood glucose from the liver, and are a major component of human skin oils. (Wikipedia) De novo biosynthesis of triglycerides is also known as the phosphatidic acid pathway, and it is mainly associated with the liver and adipose tissue. All membrane-localized enzymes are coloured dark green in the image. First, dihydroxyacetone phosphate (or glycerone phosphate) from glycolysis is used by the cytosolic enzyme glycerol-3-phosphate dehydrogenase [NAD(+)] to synthesize sn-glycerol 3-phosphate. Second, the mitochondrial outer membrane enzyme glycerol-3-phosphate acyltransferase esterifies an acyl-group to the sn-1 position of sn-glycerol 3-phosphate to form 1-acyl-sn-glycerol 3-phosphate (lysophosphatidic acid or LPA). The next three steps are localized to the endoplasmic reticulum membrane. The enzyme 1-acyl-sn-glycerol-3-phosphate acyltransferase converts LPA into phosphatidic acid (1,2-diacyl-sn-glycerol 3-phosphate) by esterifying an acyl-group to the sn-2 position of the glycerol backbone. Next, magnesium-dependent phosphatidate phosphatase catalyzes the conversion of phosphatidic acid into diacylglycerol. Last, the enzyme diacylglycerol O-acyltransferase synthesizes triacylglycerol from diacylglycerol and a fatty acyl-CoA.

## Proteins
Glycerol-3-phosphate acyltransferase 1, mitochondrial (GPAM, Q9HCL2); Glycerol-3-phosphate dehydrogenase [NAD(+)], cytoplasmic (GPD1, P21695); 1-acyl-sn-glycerol-3-phosphate acyltransferase alpha (AGPAT1, Q99943); Diacylglycerol O-acyltransferase 1 (DGAT1, O75907); Phosphatidate phosphatase LPIN1 (LPIN1, Q14693)

## Metabolites
Coenzyme A; DG(14:0/18:3(9Z,12Z,15Z)/0:0); Dihydroxyacetone phosphate; Glycerol 3-phosphate; Hydrogen Ion; LPA(14:0/0:0); NAD; NADH; PA(14:0/18:3(9Z,12Z,15Z)); Phosphate; TG(14:0/18:3(9Z,12Z,15Z)/18:3(6Z,9Z,12Z)); Tetradecanoyl-CoA; Water; alpha-Linolenoyl-CoA; gamma-Linolenoyl-CoA

## Steps
1. NADH + Dihydroxyacetone phosphate + Hydrogen Ion => NAD + Glycerol 3-phosphate; enzyme: Glycerol-3-phosphate dehydrogenase [NAD(+)], cytoplasmic (GPD1)
2. Tetradecanoyl-CoA + Glycerol 3-phosphate => Coenzyme A + LPA(14:0/0:0); enzyme: Glycerol-3-phosphate acyltransferase 1, mitochondrial (GPAM)
3. alpha-Linolenoyl-CoA + LPA(14:0/0:0) => Coenzyme A + PA(14:0/18:3(9Z,12Z,15Z)); enzyme: 1-acyl-sn-glycerol-3-phosphate acyltransferase alpha (AGPAT1)
4. Water + PA(14:0/18:3(9Z,12Z,15Z)) => DG(14:0/18:3(9Z,12Z,15Z)/0:0) + Phosphate; enzyme: Phosphatidate phosphatase LPIN1 (LPIN1)
5. DG(14:0/18:3(9Z,12Z,15Z)/0:0) + gamma-Linolenoyl-CoA => TG(14:0/18:3(9Z,12Z,15Z)/18:3(6Z,9Z,12Z)) + Coenzyme A; enzyme: Diacylglycerol O-acyltransferase 1 (DGAT1)

## Linked pathways
Glycolysis via Dihydroxyacetone phosphate

## References
PMID 18238778, PMID 21873652, PMID 16214399, PMID 8944226, PMID 24549054, PMID 7772607, PMID 14702039, PMID 17974005